A KEGG organism pathway
Organism: Novosphingobium sp. EMRT-2 (Prokaryotes > Bacteria > Alphaproteobacteria > Novosphingobium)
The steps and any description are KEGG's general ones. This genome's genes are matched to them by orthology.

[Reaction sequence 1]
1. L-Glutamate => L-Glutamyl 5-phosphate. ATP + L-Glutamate <=> ADP + L-Glutamyl 5-phosphate (R00239, EC 2.7.2.11). Catalysed by glutamate 5-kinase: FA702_15175.
2. L-Glutamyl 5-phosphate => L-Glutamate 5-semialdehyde. L-Glutamate 5-semialdehyde + Orthophosphate + NADP+ <=> L-Glutamyl 5-phosphate + NADPH + H+ (R03313, EC 1.2.1.41). Catalysed by glutamate-5-semialdehyde dehydrogenase: FA702_11815.
3. L-Glutamate 5-semialdehyde <=> (S)-1-Pyrroline-5-carboxylate. L-Glutamate 5-semialdehyde <=> (S)-1-Pyrroline-5-carboxylate + H2O (R03314). Non-enzymatic.
4. (S)-1-Pyrroline-5-carboxylate <=> L-Proline. L-Proline + NADP+ <=> (S)-1-Pyrroline-5-carboxylate + NADPH + H+ (R01251, EC 1.5.1.2). Catalysed by pyrroline-5-carboxylate reductase: proC (FA702_15150).

[Reaction sequence 2]
1. L-Proline => (S)-1-Pyrroline-5-carboxylate. L-Proline + Quinone <=> (S)-1-Pyrroline-5-carboxylate + Hydroquinone (R01253, EC 1.5.5.2). Catalysed by proline dehydrogenase: FA702_07595; RHH-type transcriptional regulator, proline utilization regulon repressor / proline dehydrogenase / delta 1-pyrroline-5-carboxylate dehydrogenase: putA (FA702_03990).
2. (S)-1-Pyrroline-5-carboxylate <=> L-Glutamate 5-semialdehyde. L-Glutamate 5-semialdehyde <=> (S)-1-Pyrroline-5-carboxylate + H2O (R03314). Non-enzymatic.
3. L-Glutamate 5-semialdehyde => L-Glutamate. L-Glutamate 5-semialdehyde + NADP+ + H2O <=> L-Glutamate + NADPH + H+ (R13148, EC 1.2.1.88). Catalysed by RHH-type transcriptional regulator, proline utilization regulon repressor / proline dehydrogenase / delta 1-pyrroline-5-carboxylate dehydrogenase: putA.

[Reaction sequence 3 (genes listed for only part of it)]
1. L-Arginine => N2-Succinyl-L-arginine. Succinyl-CoA + L-Arginine <=> CoA + N2-Succinyl-L-arginine (R00832, EC 2.3.1.109). Catalysed by arginine N-succinyltransferase: FA702_09105, FA702_14830.
2. N2-Succinyl-L-arginine => N2-Succinyl-L-ornithine. N2-Succinyl-L-arginine + 2 H2O <=> N2-Succinyl-L-ornithine + CO2 + 2 Ammonia (R04189, EC 3.5.3.23). Catalysed by succinylarginine dihydrolase: FA702_09110.
3. N2-Succinyl-L-ornithine => N-Succinyl-L-glutamate 5-semialdehyde. Reaction R04217. No gene is listed for this step.
4. N-Succinyl-L-glutamate 5-semialdehyde => N-Succinyl-L-glutamate. N-Succinyl-L-glutamate 5-semialdehyde + NAD+ + H2O <=> N-Succinyl-L-glutamate + NADH + H+ (R05049, EC 1.2.1.71). Catalysed by succinylglutamic semialdehyde dehydrogenase: astD (FA702_14650), astD (FA702_14825).
5. N-Succinyl-L-glutamate => L-Glutamate. Reaction R00411. No gene is listed for this step.

[Further reactions]
- N4-Acetylaminobutanal => 4-Acetamidobutanoate. N4-Acetylaminobutanal + NAD+ + H2O <=> 4-Acetamidobutanoate + NADH + H+ (R05050, EC 1.2.1.3). Catalysed by aldehyde dehydrogenase (NAD+): FA702_14960, FA702_19090, FA702_15745.
- (S)-1-Pyrroline-5-carboxylate <=> L-Proline. L-Proline + NAD+ <=> (S)-1-Pyrroline-5-carboxylate + NADH + H+ (R01248, EC 1.5.1.2). Catalysed by pyrroline-5-carboxylate reductase: proC.
- L-Ornithine => Putrescine. L-Ornithine <=> Putrescine + CO2 (R00670, EC 4.1.1.17). Catalysed by ornithine decarboxylase: FA702_03480.
- 4-Guanidinobutanamide => 4-Guanidinobutanoate. 4-Guanidinobutanamide + H2O <=> 4-Guanidinobutanoate + Ammonia (R03180, EC 3.5.1.4). Catalysed by amidase: FA702_19530.
- Agmatine => N-Carbamoylputrescine. Agmatine + H2O <=> N-Carbamoylputrescine + Ammonia (R01416, EC 3.5.3.12). Catalysed by agmatine deiminase: FA702_08315.
- N-Carbamoylputrescine => Putrescine. N-Carbamoylputrescine + H2O <=> Putrescine + CO2 + Ammonia (R01152, EC 3.5.1.53). Catalysed by N-carbamoylputrescine amidase: aguB (FA702_08035).
- 4-Aminobutyraldehyde => 4-Aminobutanoate. 4-Aminobutyraldehyde + NADP+ + H2O <=> 4-Aminobutanoate + NADPH + H+ (R01986, EC 1.2.1.3). Catalysed by aldehyde dehydrogenase (NAD+): FA702_14960, FA702_19090, FA702_15745.
- 4-Aminobutyraldehyde => 4-Aminobutanoate. 4-Aminobutyraldehyde + NAD+ + H2O <=> 4-Aminobutanoate + NADH + H+ (R02549, EC 1.2.1.3). Catalysed by aldehyde dehydrogenase (NAD+): FA702_14960, FA702_19090, FA702_15745.
- Putrescine => 4-Aminobutyraldehyde. Putrescine + Pyruvate <=> 4-Aminobutyraldehyde + L-Alanine (R08714, EC 2.6.1.113). Catalysed by putrescine---pyruvate transaminase: FA702_17220.
- Carboxyspermidine => Spermidine. Carboxyspermidine <=> Spermidine + CO2 (R09081, EC 4.1.1.96). Catalysed by carboxynorspermidine decarboxylase: FA702_03490.
- Spermidine => 4-Aminobutyraldehyde. Spermidine + Oxygen + H2O <=> 1,3-Diaminopropane + 4-Aminobutyraldehyde + Hydrogen peroxide (R01914, EC 1.5.99.6). Catalysed by spermidine dehydrogenase: FA702_19490.
- Spermidine => 4-Aminobutyraldehyde. Spermidine + Acceptor + H2O <=> 1,3-Diaminopropane + 4-Aminobutyraldehyde + Reduced acceptor (R01915, EC 1.5.99.6). Catalysed by spermidine dehydrogenase: FA702_19490.
- N-Methylhydantoin <=> N-Carbamoylsarcosine. ATP + N-Methylhydantoin + 2 H2O <=> ADP + Orthophosphate + N-Carbamoylsarcosine (R03187, EC 3.5.2.14). Catalysed by N-methylhydantoinase A: FA702_19755; N-methylhydantoinase B: FA702_19750.
- L-Glutamate 5-semialdehyde => L-Glutamate. L-Glutamate 5-semialdehyde + NAD+ + H2O <=> L-Glutamate + NADH + H+ (R00245, EC 1.2.1.88). Catalysed by RHH-type transcriptional regulator, proline utilization regulon repressor / proline dehydrogenase / delta 1-pyrroline-5-carboxylate dehydrogenase: putA.
- (S)-1-Pyrroline-5-carboxylate => L-Glutamate. (S)-1-Pyrroline-5-carboxylate + NAD+ + 2 H2O <=> L-Glutamate + NADH + H+ (R00707, EC 1.2.1.88). Catalysed by RHH-type transcriptional regulator, proline utilization regulon repressor / proline dehydrogenase / delta 1-pyrroline-5-carboxylate dehydrogenase: putA.
- L-Proline => Hydroxyproline. L-Proline + 2-Oxoglutarate + Oxygen <=> Hydroxyproline + Succinate + CO2 (R01252, EC 1.14.11.2). Catalysed by prolyl 4-hydroxylase: FA702_00230, FA702_05445.
- L-1-Pyrroline-3-hydroxy-5-carboxylate => Hydroxyproline. Hydroxyproline + NAD+ <=> L-1-Pyrroline-3-hydroxy-5-carboxylate + NADH + H+ (R03291, EC 1.5.1.2). Catalysed by pyrroline-5-carboxylate reductase: proC.
- L-1-Pyrroline-3-hydroxy-5-carboxylate => Hydroxyproline. Hydroxyproline + NADP+ <=> L-1-Pyrroline-3-hydroxy-5-carboxylate + NADPH + H+ (R03293, EC 1.5.1.2). Catalysed by pyrroline-5-carboxylate reductase: proC.
- L-4-Hydroxyglutamate semialdehyde => L-erythro-4-Hydroxyglutamate. L-erythro-4-Hydroxyglutamate + NADH + H+ <=> L-4-Hydroxyglutamate semialdehyde + NAD+ + H2O (R05051, EC 1.2.1.88). Catalysed by RHH-type transcriptional regulator, proline utilization regulon repressor / proline dehydrogenase / delta 1-pyrroline-5-carboxylate dehydrogenase: putA.
- L-erythro-4-Hydroxyglutamate => (4R)-4-Hydroxy-2-oxoglutarate. L-erythro-4-Hydroxyglutamate + 2-Oxoglutarate <=> (4R)-4-Hydroxy-2-oxoglutarate + L-Glutamate (R05052, EC 2.6.1.1). Catalysed by aspartate aminotransferase: FA702_12960.
- L-1-Pyrroline-3-hydroxy-5-carboxylate => L-erythro-4-Hydroxyglutamate. L-1-Pyrroline-3-hydroxy-5-carboxylate + NAD+ + 2 H2O <=> L-erythro-4-Hydroxyglutamate + NADH + H+ (R04444, EC 1.2.1.88). Catalysed by RHH-type transcriptional regulator, proline utilization regulon repressor / proline dehydrogenase / delta 1-pyrroline-5-carboxylate dehydrogenase: putA.
- L-1-Pyrroline-3-hydroxy-5-carboxylate => L-erythro-4-Hydroxyglutamate. L-1-Pyrroline-3-hydroxy-5-carboxylate + NADP+ + 2 H2O <=> L-erythro-4-Hydroxyglutamate + NADPH + H+ (R04445, EC 1.2.1.88). Catalysed by RHH-type transcriptional regulator, proline utilization regulon repressor / proline dehydrogenase / delta 1-pyrroline-5-carboxylate dehydrogenase: putA.
- Carboxynorspermidine => Norspermidine. Carboxynorspermidine <=> Norspermidine + CO2 (R09082, EC 4.1.1.96). Catalysed by carboxynorspermidine decarboxylase: FA702_03490.

Name of this pathway: Arginine and proline metabolism - Novosphingobium sp. EMRT-2
KEGG pathway nor00330
Class: Metabolism > Amino acid metabolism

[Modules complete in this genome]
- Proline biosynthesis, glutamate => proline (M00015)
- Proline degradation, proline => glutamate (M00970)
